Pyrimidine catabolism in Mus musculus
Subsystem of Mus musculus (SchroederLabWSU/ecMMU1868-TPS), a genome-scale metabolic model of Mus musculus. It holds 93 reactions and 29 genes.

reaction | equation | compartment | EC | gene rule | PMID
CSND: Cytosine deaminase | Cytosine + H2O + H+ -> Ammonium + Uracil | cytoplasm | 3.5.4.1 | - | -
DURAD_REV: Dihydrouracil dehydrogenase (NADP) (reversible) | H+ + NADPH + Uracil -> 5,6-Dihydrouracil + NADP+ | cytoplasm | 1.3.1.2 | Dpyd | -
DHPM1_EXP_1: Dihydropyrimidinase (5,6-dihydrouracil) | 5,6-Dihydrouracil + H2O -> N-Carbamoyl-Beta-Alaninate + H+ | cytoplasm | 3.5.2.2 | Dpys | -
UPPN: B-ureidopropionase | N-Carbamoyl-Beta-Alaninate + H2O + 2 H+ -> Beta-Alanine + CO2 + Ammonium | cytoplasm | 3.5.1.6 | Upb1 | -
DHPM1_EXP_2: Dihydropyrimidinase (5,6-dihydrouracil) | 5,6-Dihydrouracil + H2O -> N-Carbamoyl-Beta-Alaninate + H+ | cytoplasm | 3.5.2.2 | Dpysl3 | -
DHPM1_EXP_3: Dihydropyrimidinase (5,6-dihydrouracil) | 5,6-Dihydrouracil + H2O -> N-Carbamoyl-Beta-Alaninate + H+ | cytoplasm | 3.5.2.2 | Dpysl2 | -
DURAD: Dihydrouracil dehydrogenase (NADP) | 5,6-Dihydrouracil + NADP+ -> H+ + NADPH + Uracil | cytoplasm | 1.3.1.2 | Dpyd | -
PYNP2r_REV_EXP_1: Pyrimidine-nucleoside phosphorylase (uracil) (reversible) | Alpha-D-Ribose 1-Phosphate + Uracil -> Orthophosphate + Uridine | cytoplasm | 2.4.2.2, 2.4.2.3 | Upp1 | -
PYNP2r_EXP_1: Pyrimidine-nucleoside phosphorylase (uracil) | Orthophosphate + Uridine -> Alpha-D-Ribose 1-Phosphate + Uracil | cytoplasm | 2.4.2.2, 2.4.2.3 | Upp1 | -
PYNP2r_REV_EXP_2: Pyrimidine-nucleoside phosphorylase (uracil) (reversible) | Alpha-D-Ribose 1-Phosphate + Uracil -> Orthophosphate + Uridine | cytoplasm | 2.4.2.2, 2.4.2.3 | Upp2 | -
PYNP2r_EXP_2: Pyrimidine-nucleoside phosphorylase (uracil) | Orthophosphate + Uridine -> Alpha-D-Ribose 1-Phosphate + Uracil | cytoplasm | 2.4.2.2, 2.4.2.3 | Upp2 | -
DURADx: Dihydrouracil dehydrogenase (NAD) | 5,6-Dihydrouracil + NAD+ -> H+ + NADH + Uracil | cytoplasm | 1.3.1.1 | - | -
DUTPDP: DUTP diphosphatase | Deoxyuridine-5'-Triphosphate + H2O -> Deoxyuridine-5'-Monophosphate + H+ + Diphosphate | cytoplasm | 3.6.1.-, 3.6.1.23, 3.6.1.9 | - | -
DCMPDA_REV: DCMP deaminase (reversible) | Deoxyuridine-5'-Monophosphate + Ammonium -> Deoxycytidylic Acid + H2O + H+ | cytoplasm | 3.5.4.12 | Dctd | -
DCMPDA: DCMP deaminase | Deoxycytidylic Acid + H2O + H+ -> Deoxyuridine-5'-Monophosphate + Ammonium | cytoplasm | 3.5.4.12 | Dctd | -
NTD1_EXP_1: 5'-nucleotidase (dUMP) | Deoxyuridine-5'-Monophosphate + H2O -> Deoxyuridine + Orthophosphate | cytoplasm | 3.1.3.5, 3.1.3.89 | Nt5c | -
NTD1_EXP_2: 5'-nucleotidase (dUMP) | Deoxyuridine-5'-Monophosphate + H2O -> Deoxyuridine + Orthophosphate | cytoplasm | 3.1.3.5, 3.1.3.89 | Nt5c3 | -
NTD3_EXP_1: 5'-nucleotidase (dCMP) | Deoxycytidylic Acid + H2O -> Deoxycytidine + Orthophosphate | cytoplasm | 3.1.3.5, 3.1.3.89 | Nt5c1b | -
ADADir: Deoxycytidine kinase | ATP + Deoxycytidine -> ADP + Deoxycytidylic Acid + H+ | cytoplasm | 2.7.1.145, 2.7.1.213, 2.7.1.74 | Dck | -
NTD3_EXP_2: 5'-nucleotidase (dCMP) | Deoxycytidylic Acid + H2O -> Deoxycytidine + Orthophosphate | cytoplasm | 3.1.3.5, 3.1.3.89 | Nt5c | -
DCYTD_EXP_1: Deoxycytidine deaminase | Deoxycytidine + H2O + H+ -> Deoxyuridine + Ammonium | cytoplasm | 3.5.4.5 | Cda | -
DCYTD_EXP_2: Deoxycytidine deaminase | Deoxycytidine + H2O + H+ -> Deoxyuridine + Ammonium | cytoplasm | 3.5.4.5 | Aicda | -
NTD3_EXP_3: 5'-nucleotidase (dCMP) | Deoxycytidylic Acid + H2O -> Deoxycytidine + Orthophosphate | cytoplasm | 3.1.3.5, 3.1.3.89 | Guca1a | -
NTD3_EXP_4: 5'-nucleotidase (dCMP) | Deoxycytidylic Acid + H2O -> Deoxycytidine + Orthophosphate | cytoplasm | 3.1.3.5, 3.1.3.89 | Nt5c1a | -
NTD3_EXP_5: 5'-nucleotidase (dCMP) | Deoxycytidylic Acid + H2O -> Deoxycytidine + Orthophosphate | cytoplasm | 3.1.3.5, 3.1.3.89 | Nt5c3 | -
NTD3_EXP_6: 5'-nucleotidase (dCMP) | Deoxycytidylic Acid + H2O -> Deoxycytidine + Orthophosphate | cytoplasm | 3.1.3.5, 3.1.3.89 | Nt5e | -
NTD2: 5'-nucleotidase (UMP) | H2O + Uridine-5'-Monophosphate -> Orthophosphate + Uridine | cytoplasm | 3.1.3.5 | Nt5c3 | -
NTD2l_EXP_1: 5'-nucleotidase (UMP), lysosome | H2O + Uridine-5'-Monophosphate -> Orthophosphate + Uridine | lysosome | 3.1.3.5 | Acp2 | -
NTD2l_EXP_2: 5'-nucleotidase (UMP), lysosome | H2O + Uridine-5'-Monophosphate -> Orthophosphate + Uridine | lysosome | 3.1.3.5 | Acp3 | -
NTD2l_EXP_3: 5'-nucleotidase (UMP), lysosome | H2O + Uridine-5'-Monophosphate -> Orthophosphate + Uridine | lysosome | 3.1.3.5 | Acp6 | -
NTD2l_EXP_4: 5'-nucleotidase (UMP), lysosome | H2O + Uridine-5'-Monophosphate -> Orthophosphate + Uridine | lysosome | 3.1.3.5 | Acp5 | -
NTD4_EXP_1: 5'-nucleotidase (CMP) | Cytidine 5'-Monophosphate + H2O -> Cytidine + Orthophosphate | cytoplasm | 3.1.3.5, 3.1.3.91 | Nt5c3 | -
CYTD_EXP_1: Cytidine deaminase | Cytidine + H2O + H+ -> Ammonium + Uridine | cytoplasm | 3.5.4.5 | Cda | -
CYTD_EXP_2: Cytidine deaminase | Cytidine + H2O + H+ -> Ammonium + Uridine | cytoplasm | 3.5.4.5 | Aicda | -
NTD4_EXP_2: 5'-nucleotidase (CMP) | Cytidine 5'-Monophosphate + H2O -> Cytidine + Orthophosphate | cytoplasm | 3.1.3.5, 3.1.3.91 | Nt5c2 | -
NTD4_EXP_3: 5'-nucleotidase (CMP) | Cytidine 5'-Monophosphate + H2O -> Cytidine + Orthophosphate | cytoplasm | 3.1.3.5, 3.1.3.91 | Nt5c1a | -
NTD4_EXP_4: 5'-nucleotidase (CMP) | Cytidine 5'-Monophosphate + H2O -> Cytidine + Orthophosphate | cytoplasm | 3.1.3.5, 3.1.3.91 | Nt5c | -
NTD4_EXP_5: 5'-nucleotidase (CMP) | Cytidine 5'-Monophosphate + H2O -> Cytidine + Orthophosphate | cytoplasm | 3.1.3.5, 3.1.3.91 | Nt5e | -
NTD4_EXP_6: 5'-nucleotidase (CMP) | Cytidine 5'-Monophosphate + H2O -> Cytidine + Orthophosphate | cytoplasm | 3.1.3.5, 3.1.3.91 | Nt5c1b | -
NTD4l_EXP_1: 5'-nucleotidase (CMP), lysosome | Cytidine 5'-Monophosphate + H2O -> Cytidine + Orthophosphate | lysosome | 3.1.3.5, 3.1.3.91 | Acp2 | -
NTD4l_EXP_2: 5'-nucleotidase (CMP), lysosome | Cytidine 5'-Monophosphate + H2O -> Cytidine + Orthophosphate | lysosome | 3.1.3.5, 3.1.3.91 | Acp3 | -
NTD4l_EXP_3: 5'-nucleotidase (CMP), lysosome | Cytidine 5'-Monophosphate + H2O -> Cytidine + Orthophosphate | lysosome | 3.1.3.5, 3.1.3.91 | Acp6 | -
NTD4l_EXP_4: 5'-nucleotidase (CMP), lysosome | Cytidine 5'-Monophosphate + H2O -> Cytidine + Orthophosphate | lysosome | 3.1.3.5, 3.1.3.91 | Acp5 | -
NTD5_EXP_1: 5'-nucleotidase (dTMP) | Deoxythymidine-5'-Phosphate + H2O -> Orthophosphate + Thymidine | cytoplasm | 3.1.3.35, 3.1.3.5, 3.1.3.89 | Nt5c | -
TMDPP: Thymidine phosphorylase | Orthophosphate + Thymidine -> 2-Deoxy-D-Ribose 1-Phosphate + Thymine | cytoplasm | 2.4.2.2, 2.4.2.4 | Tymp | -
2DR1PP: 2-deoxy-D-ribose 1-phosphate phosphorylase | 2-Deoxy-D-Ribose 1-Phosphate + H2O -> 2-Deoxy-D-Ribose + Orthophosphate | cytoplasm | - | - | -
TMDPP_REV: Thymidine phosphorylase (reversible) | 2-Deoxy-D-Ribose 1-Phosphate + Thymine -> Orthophosphate + Thymidine | cytoplasm | 2.4.2.2, 2.4.2.4 | Tymp | -
DURAD2_REV: Dihydrothymin dehydrogenase (NADP) (reversible) | H+ + NADPH + Thymine -> 5,6-Dihydrothymine + NADP+ | cytoplasm | 1.3.1.2 | Dpyd | -
DHPM2: Dihydropyrimidinase (dihydrothymine) | 5,6-Dihydrothymine + H2O -> 3-Ureidoisobutyrate + H+ | cytoplasm | 3.5.2.2 | Dpys | -
BUP2: Beta-ureidopropionase (D-3-amino-isobutanoate forming) | 3-Ureidoisobutyrate + H2O + 2 H+ -> D-3-Amino-Isobutanoate + CO2 + Ammonium | cytoplasm | - | Upb1 | -
DURAD2: Dihydrothymin dehydrogenase (NADP) | 5,6-Dihydrothymine + NADP+ -> H+ + NADPH + Thymine | cytoplasm | 1.3.1.2 | Dpyd | -
r0330: 5,6-Dihydrothymine:NAD+ oxidoreductase Pyrimidine metabolism EC:1.3.1.1 | H+ + NADH + Thymine -> 5,6-Dihydrothymine + NAD+ | cytoplasm | 1.3.1.1 | - | -
NTD5_EXP_2: 5'-nucleotidase (dTMP) | Deoxythymidine-5'-Phosphate + H2O -> Orthophosphate + Thymidine | cytoplasm | 3.1.3.35, 3.1.3.5, 3.1.3.89 | Nt5c2 | -
NTD5_EXP_3: 5'-nucleotidase (dTMP) | Deoxythymidine-5'-Phosphate + H2O -> Orthophosphate + Thymidine | cytoplasm | 3.1.3.35, 3.1.3.5, 3.1.3.89 | Nt5c1a | -
NTD5_EXP_4: 5'-nucleotidase (dTMP) | Deoxythymidine-5'-Phosphate + H2O -> Orthophosphate + Thymidine | cytoplasm | 3.1.3.35, 3.1.3.5, 3.1.3.89 | Nt5c3 | -
NTD5_EXP_5: 5'-nucleotidase (dTMP) | Deoxythymidine-5'-Phosphate + H2O -> Orthophosphate + Thymidine | cytoplasm | 3.1.3.35, 3.1.3.5, 3.1.3.89 | Nt5e | -
NTD5_EXP_6: 5'-nucleotidase (dTMP) | Deoxythymidine-5'-Phosphate + H2O -> Orthophosphate + Thymidine | cytoplasm | 3.1.3.35, 3.1.3.5, 3.1.3.89 | Nt5c1b | -
NTD5l_EXP_1: 5'-nucleotidase (dTMP), lysosomal | Deoxythymidine-5'-Phosphate + H2O -> Orthophosphate + Thymidine | lysosome | 3.1.3.35, 3.1.3.5, 3.1.3.89 | Acp2 | -
NTD5l_EXP_2: 5'-nucleotidase (dTMP), lysosomal | Deoxythymidine-5'-Phosphate + H2O -> Orthophosphate + Thymidine | lysosome | 3.1.3.35, 3.1.3.5, 3.1.3.89 | Acp3 | -
NTD5l_EXP_3: 5'-nucleotidase (dTMP), lysosomal | Deoxythymidine-5'-Phosphate + H2O -> Orthophosphate + Thymidine | lysosome | 3.1.3.35, 3.1.3.5, 3.1.3.89 | Acp6 | -
NTD5l_EXP_4: 5'-nucleotidase (dTMP), lysosomal | Deoxythymidine-5'-Phosphate + H2O -> Orthophosphate + Thymidine | lysosome | 3.1.3.35, 3.1.3.5, 3.1.3.89 | Acp5 | -
r0166: Uridine triphosphate pyrophosphohydrolase Pyrimidine metabolism EC:3.6.1.19 | H2O + Uridine-5'-TrIphosphate -> H+ + Diphosphate + Uridine-5'-Monophosphate | extracellular | 3.6.1.8, 3.6.1.9 | Itpa | -
r0331: 5,6-Dihydrothymine:NAD+ oxidoreductase Pyrimidine metabolism EC:1.3.1.1 | H+ + NADH + Thymine -> 5,6-Dihydrothymine + NAD+ | mitochondrion | 1.3.1.1 | - | -
D3AIBTm: D-3-Amino-isobutanoate:pyruvate aminotransferase, mitochondrial | D-3-Amino-Isobutanoate + Pyruvate -> 2-Methyl-3-Oxopropanoate + L-Alanine | mitochondrion | 2.6.1.40 | Agxt2 | -
D3AIBTm_REV: D-3-Amino-isobutanoate:pyruvate aminotransferase, mitochondrial (reversible) | 2-Methyl-3-Oxopropanoate + L-Alanine -> D-3-Amino-Isobutanoate + Pyruvate | mitochondrion | 2.6.1.40 | Agxt2 | -
r0483: (R)-3-Amino-2-methylpropanoate:2-oxoglutarate aminotransferase EC:2.6.1.22 | D-3-Amino-Isobutanoate + 2-Oxoglutarate -> 2-Methyl-3-Oxopropanoate + L-Glutamate | mitochondrion | - | Abat | -
r0483_REV: (R)-3-Amino-2-methylpropanoate:2-oxoglutarate aminotransferase EC:2.6.1.22 (reversible) | 2-Methyl-3-Oxopropanoate + L-Glutamate -> D-3-Amino-Isobutanoate + 2-Oxoglutarate | mitochondrion | - | Abat | -
r0139_EXP_1: CDP diphosphohydrolase Pyrimidine metabolism EC:3.6.1.5 | Cytidine-5'-DIphosphate + H2O -> Cytidine 5'-Monophosphate + H+ + Orthophosphate | extracellular | 3.6.1.5, 3.6.1.6 | Entpd1 | -
r0139_REV_EXP_1: CDP diphosphohydrolase Pyrimidine metabolism EC:3.6.1.5 (reversible) | Cytidine 5'-Monophosphate + H+ + Orthophosphate -> Cytidine-5'-DIphosphate + H2O | extracellular | 3.6.1.5, 3.6.1.6 | Entpd1 | -
r0139_EXP_2: CDP diphosphohydrolase Pyrimidine metabolism EC:3.6.1.5 | Cytidine-5'-DIphosphate + H2O -> Cytidine 5'-Monophosphate + H+ + Orthophosphate | extracellular | 3.6.1.5, 3.6.1.6 | Entpd3 | -
r0139_REV_EXP_2: CDP diphosphohydrolase Pyrimidine metabolism EC:3.6.1.5 (reversible) | Cytidine 5'-Monophosphate + H+ + Orthophosphate -> Cytidine-5'-DIphosphate + H2O | extracellular | 3.6.1.5, 3.6.1.6 | Entpd3 | -
r0139_EXP_3: CDP diphosphohydrolase Pyrimidine metabolism EC:3.6.1.5 | Cytidine-5'-DIphosphate + H2O -> Cytidine 5'-Monophosphate + H+ + Orthophosphate | extracellular | 3.6.1.5, 3.6.1.6 | Entpd8 | -
r0139_REV_EXP_3: CDP diphosphohydrolase Pyrimidine metabolism EC:3.6.1.5 (reversible) | Cytidine 5'-Monophosphate + H+ + Orthophosphate -> Cytidine-5'-DIphosphate + H2O | extracellular | 3.6.1.5, 3.6.1.6 | Entpd8 | -
r0149_REV_EXP_1: CTP diphosphohydrolase Pyrimidine metabolism EC:3.6.1.5 (reversible) | Cytidine-5'-DIphosphate + H+ + Orthophosphate -> Cytidine-5'-Triphosphate + H2O | extracellular | 3.6.1.15, 3.6.1.5 | Entpd1 | -
r0149_EXP_1: CTP diphosphohydrolase Pyrimidine metabolism EC:3.6.1.5 | Cytidine-5'-Triphosphate + H2O -> Cytidine-5'-DIphosphate + H+ + Orthophosphate | extracellular | 3.6.1.15, 3.6.1.5 | Entpd1 | -
r0149_REV_EXP_2: CTP diphosphohydrolase Pyrimidine metabolism EC:3.6.1.5 (reversible) | Cytidine-5'-DIphosphate + H+ + Orthophosphate -> Cytidine-5'-Triphosphate + H2O | extracellular | 3.6.1.15, 3.6.1.5 | Entpd3 | -
r0149_EXP_2: CTP diphosphohydrolase Pyrimidine metabolism EC:3.6.1.5 | Cytidine-5'-Triphosphate + H2O -> Cytidine-5'-DIphosphate + H+ + Orthophosphate | extracellular | 3.6.1.15, 3.6.1.5 | Entpd3 | -
r0149_REV_EXP_3: CTP diphosphohydrolase Pyrimidine metabolism EC:3.6.1.5 (reversible) | Cytidine-5'-DIphosphate + H+ + Orthophosphate -> Cytidine-5'-Triphosphate + H2O | extracellular | 3.6.1.15, 3.6.1.5 | Entpd8 | -
r0149_EXP_3: CTP diphosphohydrolase Pyrimidine metabolism EC:3.6.1.5 | Cytidine-5'-Triphosphate + H2O -> Cytidine-5'-DIphosphate + H+ + Orthophosphate | extracellular | 3.6.1.15, 3.6.1.5 | Entpd8 | -
r0410: 2-Deoxyguanosine 5-triphosphate pyrophosphohydrolase Purine metabolism EC:3.6.1.19 | Deoxyguanosine-5'-Triphosphate + H2O -> Dgmp + H+ + Diphosphate | extracellular | 3.6.1.-, 3.6.1.19, 3.6.1.9 | Itpa | -
r0410_REV: 2-Deoxyguanosine 5-triphosphate pyrophosphohydrolase Purine metabolism EC:3.6.1.19 (reversible) | Dgmp + H+ + Diphosphate -> Deoxyguanosine-5'-Triphosphate + H2O | extracellular | 3.6.1.-, 3.6.1.19, 3.6.1.9 | Itpa | -
r0494_EXP_1: DTDP diphosphohydrolase Pyrimidine metabolism EC:3.6.1.5 | Deoxythymidine-5'-Diphosphate + H2O -> Deoxythymidine-5'-Phosphate + H+ + Orthophosphate | extracellular | 3.6.1.5 | Entpd1 | -
r0494_REV_EXP_1: DTDP diphosphohydrolase Pyrimidine metabolism EC:3.6.1.5 (reversible) | Deoxythymidine-5'-Phosphate + H+ + Orthophosphate -> Deoxythymidine-5'-Diphosphate + H2O | extracellular | 3.6.1.5 | Entpd1 | -
r0494_EXP_2: DTDP diphosphohydrolase Pyrimidine metabolism EC:3.6.1.5 | Deoxythymidine-5'-Diphosphate + H2O -> Deoxythymidine-5'-Phosphate + H+ + Orthophosphate | extracellular | 3.6.1.5 | Entpd3 | -
r0494_REV_EXP_2: DTDP diphosphohydrolase Pyrimidine metabolism EC:3.6.1.5 (reversible) | Deoxythymidine-5'-Phosphate + H+ + Orthophosphate -> Deoxythymidine-5'-Diphosphate + H2O | extracellular | 3.6.1.5 | Entpd3 | -
r0494_EXP_3: DTDP diphosphohydrolase Pyrimidine metabolism EC:3.6.1.5 | Deoxythymidine-5'-Diphosphate + H2O -> Deoxythymidine-5'-Phosphate + H+ + Orthophosphate | extracellular | 3.6.1.5 | Entpd8 | -
r0494_REV_EXP_3: DTDP diphosphohydrolase Pyrimidine metabolism EC:3.6.1.5 (reversible) | Deoxythymidine-5'-Phosphate + H+ + Orthophosphate -> Deoxythymidine-5'-Diphosphate + H2O | extracellular | 3.6.1.5 | Entpd8 | -
r0497_REV_EXP_1: DTTP nucleotidohydrolase Pyrimidine metabolism EC:3.6.1.39 (reversible) | Deoxythymidine-5'-Diphosphate + H+ + Orthophosphate -> Deoxythymidine-5'-Triphosphate + H2O | extracellular | 3.6.1.39, 3.6.1.5 | Entpd1 | -
r0497_EXP_1: DTTP nucleotidohydrolase Pyrimidine metabolism EC:3.6.1.39 | Deoxythymidine-5'-Triphosphate + H2O -> Deoxythymidine-5'-Diphosphate + H+ + Orthophosphate | extracellular | 3.6.1.39, 3.6.1.5 | Entpd1 | -
r0497_REV_EXP_2: DTTP nucleotidohydrolase Pyrimidine metabolism EC:3.6.1.39 (reversible) | Deoxythymidine-5'-Diphosphate + H+ + Orthophosphate -> Deoxythymidine-5'-Triphosphate + H2O | extracellular | 3.6.1.39, 3.6.1.5 | Entpd3 | -
r0497_EXP_2: DTTP nucleotidohydrolase Pyrimidine metabolism EC:3.6.1.39 | Deoxythymidine-5'-Triphosphate + H2O -> Deoxythymidine-5'-Diphosphate + H+ + Orthophosphate | extracellular | 3.6.1.39, 3.6.1.5 | Entpd3 | -
r0497_REV_EXP_3: DTTP nucleotidohydrolase Pyrimidine metabolism EC:3.6.1.39 (reversible) | Deoxythymidine-5'-Diphosphate + H+ + Orthophosphate -> Deoxythymidine-5'-Triphosphate + H2O | extracellular | 3.6.1.39, 3.6.1.5 | Entpd8 | -
r0497_EXP_3: DTTP nucleotidohydrolase Pyrimidine metabolism EC:3.6.1.39 | Deoxythymidine-5'-Triphosphate + H2O -> Deoxythymidine-5'-Diphosphate + H+ + Orthophosphate | extracellular | 3.6.1.39, 3.6.1.5 | Entpd8 | -

Genes: Dck, Upb1, Cda, Aicda, Agxt2, Dctd, Dpys, Dpysl3, Dpysl2, Dpyd, Nt5c, Nt5c3, Acp2, Acp3, Acp6, Acp5, Nt5c1b, Guca1a, Nt5c1a, Nt5e, Nt5c2, Upp1, Upp2, Tymp, Entpd1, Entpd3, Entpd8, Itpa, Abat